PS_DRAM_gapfilled_D-Glucose (NJPBioInfoProjects/bf768_final_project_psimiae_database): Fatty acid elongation
Organism: an organism or community that the file does not name
7 reactions and 4 genes.
The model file names no subsystems; reactions are grouped by the subsystem or pathway that their identifiers have in BiGG, VMH, KEGG or MetaCyc, so a group may be only a fragment of its pathway.

reaction | equation | compartment | EC | gene rule | PMID
(S)-3-Hydroxyhexadecanoyl-CoA hydro-lyase | (S)-3-Hydroxyhexadecanoyl-CoA <=> H2O + (2E)-Hexadecenoyl-CoA | cytosol | 4.2.1.74, 4.2.1.17 | GCF_000698265.1_ASM69826v1_genomic.fna_assembly_NZ_CP007637.1_2739_CDS and GCF_000698265.1_ASM69826v1_genomic.fna_assembly_NZ_CP007637.1_2547_CDS and GCF_000698265.1_ASM69826v1_genomic.fna_assembly_NZ_CP007637.1_2741_CDS | -
(S)-Hydroxyhexanoyl-CoA hydro-lyase | (S)-Hydroxyhexanoyl-CoA <=> H2O + (2E)-Hexenoyl-CoA | cytosol | 4.2.1.74, 4.2.1.17, 4.2.1.- | GCF_000698265.1_ASM69826v1_genomic.fna_assembly_NZ_CP007637.1_2739_CDS and GCF_000698265.1_ASM69826v1_genomic.fna_assembly_NZ_CP007637.1_2547_CDS and GCF_000698265.1_ASM69826v1_genomic.fna_assembly_NZ_CP007637.1_2741_CDS | -
(S)-Hydroxydecanoyl-CoA hydro-lyase | (S)-Hydroxydecanoyl-CoA <=> H2O + (2E)-Decenoyl-CoA | cytosol | 4.2.1.74, 4.2.1.17 | GCF_000698265.1_ASM69826v1_genomic.fna_assembly_NZ_CP007637.1_2739_CDS and GCF_000698265.1_ASM69826v1_genomic.fna_assembly_NZ_CP007637.1_2547_CDS and GCF_000698265.1_ASM69826v1_genomic.fna_assembly_NZ_CP007637.1_2741_CDS | -
(S)-3-Hydroxydodecanoyl-CoA hydro-lyase | (S)-3-Hydroxydodecanoyl-CoA <=> H2O + (2E)-Dodecenoyl-CoA | cytosol | 4.2.1.74, 4.2.1.17 | GCF_000698265.1_ASM69826v1_genomic.fna_assembly_NZ_CP007637.1_2739_CDS and GCF_000698265.1_ASM69826v1_genomic.fna_assembly_NZ_CP007637.1_2547_CDS and GCF_000698265.1_ASM69826v1_genomic.fna_assembly_NZ_CP007637.1_2741_CDS | -
(S)-Hydroxyoctanoyl-CoA hydro-lyase | (S)-Hydroxyoctanoyl-CoA <=> H2O + (2E)-Octenoyl-CoA | cytosol | 4.2.1.74, 4.2.1.17 | GCF_000698265.1_ASM69826v1_genomic.fna_assembly_NZ_CP007637.1_2739_CDS and GCF_000698265.1_ASM69826v1_genomic.fna_assembly_NZ_CP007637.1_2741_CDS and GCF_000698265.1_ASM69826v1_genomic.fna_assembly_NZ_CP007637.1_2547_CDS | -
Palmitoyl-CoA hydrolase | H2O + Palmitoyl-CoA => CoA + H+ + Palmitate | cytosol | 3.1.2.2, 3.1.2.22 | GCF_000698265.1_ASM69826v1_genomic.fna_assembly_NZ_CP007637.1_4832_CDS | -
(S)-3-Hydroxytetradecanoyl-CoA hydro-lyase | (S)-3-Hydroxytetradecanoyl-CoA <=> H2O + (2E)-Tetradecenoyl-CoA | cytosol | 4.2.1.74, 4.2.1.17 | GCF_000698265.1_ASM69826v1_genomic.fna_assembly_NZ_CP007637.1_2739_CDS and GCF_000698265.1_ASM69826v1_genomic.fna_assembly_NZ_CP007637.1_2741_CDS and GCF_000698265.1_ASM69826v1_genomic.fna_assembly_NZ_CP007637.1_2547_CDS | -

Genes: GCF_000698265.1_ASM69826v1_genomic.fna_assembly_NZ_CP007637.1_2739_CDS, GCF_000698265.1_ASM69826v1_genomic.fna_assembly_NZ_CP007637.1_2547_CDS, GCF_000698265.1_ASM69826v1_genomic.fna_assembly_NZ_CP007637.1_2741_CDS, GCF_000698265.1_ASM69826v1_genomic.fna_assembly_NZ_CP007637.1_4832_CDS